RNA polymerase - Aeromonas sp. CU5
KEGG pathway aem03020
Organism: Aeromonas sp. CU5 (Prokaryotes > Bacteria > other Gammaproteobacteria > Aeromonas)
Genes are placed on KEGG's reference pathway by orthology. The organism may not use every step.
Class: Genetic Information Processing > Transcription

## Genes
  rpoB (CK911_15800): DNA-directed RNA polymerase subunit beta [K03043; EC 2.7.7.6]
  rpoC (CK911_15795): DNA-directed RNA polymerase subunit beta' [K03046; EC 2.7.7.6]
  CK911_18465: DNA-directed RNA polymerase subunit alpha [K03040; EC 2.7.7.6]
  CK911_17465: DNA-directed RNA polymerase subunit omega [K03060; EC 2.7.7.6]
